Arginine and proline metabolism in an organism or community that the file does not name
Subsystem of 17485 (SBRG/Pseudomonas_putida_GEMs), a genome-scale metabolic model of an organism or community that the file does not name. It holds 39 reactions and 58 genes.
The model file names no subsystems; reactions are grouped by the subsystem or pathway that their identifiers have in BiGG, VMH, KEGG or MetaCyc, so a group may be only a fragment of its pathway.

1. Aminobutyraldehyde dehydrogenase (ABUTD), EC 1.2.1.19
   4-Aminobutanal + H2O + NAD+ => 4-Aminobutanoate + 2 H+ + NADH  (cytosol)
   Genes: PP_5278 or 12633_01107

2. 4 aminobutyrate transaminase (ABTA), EC 2.6.1.19
   4-Aminobutanoate + 2-Oxoglutarate => L-Glutamate + Succinic semialdehyde  (cytosol)
   Genes: PP_0214 or 12633_03711

3. N acetylglutamate synthase (ACGS), EC 2.3.1.1
   Acetyl-CoA + L-Glutamate => N-Acetyl-L-glutamate + CoA + H+  (cytosol)
   Genes: PP_5185 or 12633_05310

4. acetylglutamate kinase (ACGK), EC 2.7.2.8
   N-Acetyl-L-glutamate + ATP => N-Acetyl-L-glutamyl 5-phosphate + ADP  (cytosol)
   Genes: PP_5289

5. N acetyl g glutamyl phosphate reductase (AGPR), EC 1.2.1.38
   N-Acetyl-L-glutamate 5-semialdehyde + NADP+ + Phosphate <=> N-Acetyl-L-glutamyl 5-phosphate + H+ + NADPH  (cytosol)
   Genes: PP_0432 or 12633_03161

6. acetylornithine transaminase (ACOTA), EC 2.6.1.11
   N2-Acetyl-L-ornithine + 2-Oxoglutarate <=> N-Acetyl-L-glutamate 5-semialdehyde + L-Glutamate  (cytosol)
   Genes: PP_4481 or 12633_00407 or 12633_04023 or 12633_04722

7. glutamate 5 kinase (GLU5K), EC 2.7.2.11
   ATP + L-Glutamate => ADP + L-Glutamate 5-phosphate  (cytosol)
   Genes: 12633_00753

8. glutamate 5 semialdehyde dehydrogenase (G5SD), EC 1.2.1.41
   L-Glutamate 5-phosphate + H+ + NADPH => L-Glutamate 5-semialdehyde + NADP+ + Phosphate  (cytosol)
   Genes: 12633_04930

9. L glutamate 5 semialdehyde dehydratase spontaneous (G5SADs)
   L-Glutamate 5-semialdehyde => 1-Pyrroline-5-carboxylate + H2O + H+  (cytosol)
   Genes: PP_s0001

10. pyrroline 5 carboxylate reductase (P5CR), EC 1.5.1.2
   1-Pyrroline-5-carboxylate + 2 H+ + NADPH => NADP+ + L-Proline  (cytosol)
   Genes: 12633_03055 or 12633_03474 or 12633_05215

11. Proline oxidase  L proline  NAD (PRO1x), EC 1.5.1.2, 1.5.99.8
   NAD+ + L-Proline => 1-Pyrroline-5-carboxylate + 2 H+ + NADH  (cytosol)
   Genes: 12633_05065

12. 1 pyrroline 5 carboxylate dehydrogenase (P5CD), EC 1.5.1.12
   1-Pyrroline-5-carboxylate + 2 H2O + NAD+ => L-Glutamate + H+ + NADH  (cytosol)
   Genes: putA [PP_4947]

13. 2 keto 4 methylthiobutyrate transamination (UNK3), EC 2.6.1.5, 2.6.1.57
   2-keto-4-methylthiobutyrate + L-Glutamate => 2-Oxoglutarate + L-Methionine  (cytosol)
   Genes: PP_3590 or PP_1972

14. Succinylornithine transaminase (SOTA), EC 2.6.1.81
   2-Oxoglutarate + N2-Succinyl-L-ornithine => L-Glutamate + N2-Succinyl-L-glutamate 5-semialdehyde  (cytosol)
   Genes: PP_4481

15. Succinylglutamic semialdehyde dehydrogenase (SGSAD), EC 1.2.1.71
   H2O + NAD+ + N2-Succinyl-L-glutamate 5-semialdehyde => 2 H+ + NADH + N2-Succinyl-L-glutamate  (cytosol)
   Genes: 12633_04020

16. Succinylglutamate desuccinylase (SGDS), EC 3.5.1.96
   H2O + N2-Succinyl-L-glutamate => L-Glutamate + Succinate  (cytosol)
   Genes: 12633_04017

17. Proline dehydrogenase (PROD2), EC 1.5.99.8
   FAD + L-Proline => 1-Pyrroline-5-carboxylate + FADH2 + H+  (cytosol)
   Genes: putA [PP_4947]

18. succinate semialdehyde dehydrogenase NAD (SSALx), EC 1.2.1.24
   H2O + NAD+ + Succinic semialdehyde => 2 H+ + NADH + Succinate  (cytosol)
   Genes: PP_3151

19. succinate semialdehyde dehydrogenase NADP (SSALy), EC 1.2.1.16
   H2O + NADP+ + Succinic semialdehyde => 2 H+ + NADPH + Succinate  (cytosol)
   Genes: PP_0213 or PP_3151 or PP_4422 or 12633_05376

20. acetylornithine deacetylase (ACODA), EC 3.5.1.16
   N2-Acetyl-L-ornithine + H2O => Acetate + Ornithine  (cytosol)
   Genes: PP_1346 or 12633_03096 or 12633_05311

21. ornithine carbamoyltransferase irreversible (OCBT), EC 2.1.3.3
   Carbamoyl phosphate + Ornithine => L-Citrulline + H+ + Phosphate  (cytosol)
   Genes: PP_1079 and PP_1000

22. argininosuccinate synthase (ARGSS), EC 6.3.4.5
   L-Aspartate + ATP + L-Citrulline => AMP + N(omega)-(L-Arginino)succinate + H+ + Diphosphate  (cytosol)
   Genes: PP_1088 or 12633_04339

23. argininosuccinate lyase (ARGSL), EC 4.3.2.1
   N(omega)-(L-Arginino)succinate <=> L-Arginine + Fumarate  (cytosol)
   Genes: PP_0184 or 12633_00184

24. arginine decarboxylase (ARGDC), EC 4.1.1.19
   L-Arginine + H+ => Agmatine + CO2  (cytosol)
   Genes: 12633_03740 or 12633_00648

25. agmatinase (AGMT), EC 3.5.3.11
   Agmatine + H2O => Putrescine + Urea  (cytosol)
   Genes: 12633_01734

26. Spermidine synthase (SPMS), EC 2.5.1.16
   S-Adenosylmethioninamine + Putrescine => 5-Methylthioadenosine + H+ + Spermidine  (cytosol)
   Genes: 12633_01426

27. L Arginine pyruvate transaminase (ARUH), EC 2.6.1.84
   L-Arginine + Pyruvate <=> 2-Oxoarginine + L-Alanine  (cytosol)
   Genes: 12633_03253

28. Oxoarginine decarboxylase (OARGDC), EC 4.1.1.75
   2-Oxoarginine + H+ => CO2 + 4-Guanidinobutanal  (cytosol)
   Genes: PP_1394 or PP_3723

29. 4 Guanidinobutanoate (GDBTALDH), EC 1.2.1.54
   4-Guanidinobutanal + H2O + NAD+ => 4 Guanidinobutanoate + 2 H+ + NADH  (cytosol)
   Genes: PP_5278

30. 4 guanidinobutanoate amidinohydrolase (GUDBUTNAH), EC 3.5.3.7
   4 Guanidinobutanoate + H2O => 4-Aminobutanoate + Urea  (cytosol)
   Genes: PP_4523

31. Arginine succinyltransferase (AST), EC 2.3.1.109
   L-Arginine + Succinyl-CoA => CoA + H+ + N2-Succinyl-L-arginine  (cytosol)
   Genes: 12633_04022

32. Succinylarginine dihydrolase (SADH), EC 2.6.1.69
   2 H2O + 2 H+ + N2-Succinyl-L-arginine => CO2 + 2 Ammonium + N2-Succinyl-L-ornithine  (cytosol)
   Genes: PP_4477

33. Arginine deiminase (ARGDI), EC 3.5.3.6
   L-Arginine + H2O => L-Citrulline + Ammonium  (cytosol)
   Genes: 12633_01023 or 12633_03262

34. ornithine carbamoyltransferase catabolic (OCBT2i), EC 2.1.3.3
   L-Citrulline + H+ + Phosphate => Carbamoyl phosphate + Ornithine  (cytosol)
   Genes: PP_1000

35. ornithine cyclodeaminase (ORNCD), EC 4.3.1.12
   Ornithine => Ammonium + L-Proline  (cytosol)
   Genes: PP_3190 or PP_4431

36. Ornithine Decarboxylase (ORNDC), EC 4.1.1.17
   H+ + Ornithine => CO2 + Putrescine  (cytosol)
   Genes: 12633_00929

37. aminopeptidase pro gly (AMPTASEPG), EC 3.4.11.2
   H2O + L-Prolinylglycine => Glycine + L-Proline  (cytosol)
   Genes: PP_0980 or PP_2017

38. carbamoyl phosphate synthase glutamine hydrolysing (CBPS), EC 6.3.5.5
   2 ATP + L-Glutamine + H2O + Bicarbonate => 2 ADP + Carbamoyl phosphate + L-Glutamate + 2 H+ + Phosphate  (cytosol)
   Genes: 12633_04759 or 12633_04758

39. 5 methylthioribose 1 phosphate isomerase (MTRI), EC 5.3.1.23
   5-Methylthio-5-deoxy-D-ribose 1-phosphate <=> 5-Methylthio-5-deoxy-D-ribulose 1-phosphate  (cytosol)
   Genes: PP_1766

Genes: PP_0214, 12633_03711, PP_5278, 12633_01107, PP_5289, PP_5185, 12633_05310, PP_1346, 12633_03096, 12633_05311, PP_4481, 12633_00407, 12633_04023, 12633_04722, 12633_01734, PP_0432, 12633_03161, PP_0980, PP_2017, 12633_03740, 12633_00648, PP_0184, 12633_00184, PP_1088, 12633_04339, 12633_03253, 12633_04022, 12633_04759, 12633_04758, PP_s0001, 12633_04930, 12633_00753, PP_4523, PP_1766, PP_1394, PP_3723, PP_1000, PP_1079, PP_3190, PP_4431, 12633_00929, 12633_03055, 12633_03474, 12633_05215, PP_4477, 12633_04017, 12633_04020, PP_3151, PP_0213, PP_4422, 12633_05376, PP_3590, PP_1972, 12633_01023, 12633_03262, 12633_01426, 12633_05065, putA